AGORA2 Salmonella enterica subsp enterica serovar Enteritidis str CDC 2010K 1580: ROS detoxification
Organism: Salmonella enterica subsp enterica serovar Enteritidis str CDC 2010K 1580
3 reactions and 7 genes.

- 2 H+ + 2 superoxide -> Hydrogen peroxide + O2 in the cytosol. Superoxide Dismutase (EC 1.15.1.1), encoded by SEEE1580_RS24905 or SEEE1580_RS33580 or (SEEE1580_RS35870 or SEEE1580_RS33620).
- Hydrogen peroxide + Reduced thioredoxin -> 2 H2O + Oxidized thioredoxin in the cytosol. hydrogen peroxide reductase (thioredoxin) (EC 1.11.1.7), encoded by SEEE1580_RS41750.
- 2 Hydrogen peroxide -> 2 H2O + O2 in the cytosol. Hydrogen-Peroxide:Hydrogen-Peroxide Oxidoreductase Ec:1.11.1.6, encoded by SEEE1580_RS24635 or SEEE1580_RS33040.

Genes: SEEE1580_RS24905, SEEE1580_RS33580, SEEE1580_RS35870, SEEE1580_RS33620, SEEE1580_RS41750, SEEE1580_RS24635, SEEE1580_RS33040